One subsystem of SRR9274688.asm1 (Gibbons-Lab/2021_microbiome_course_data), a genome-scale metabolic model of an organism or community that the file does not name: 196 reactions and 81 genes (part 1 of 2).
The model file names no subsystems; reactions are grouped by the subsystem or pathway that their identifiers have in BiGG, VMH, KEGG or MetaCyc, so a group may be only a fragment of its pathway.

1. 1,2 diacylglycerol transport via flipping (periplasm to cytoplasm, n-C12:0)
   1,2-Diacyl-sn-glycerol (didodecanoyl, n-C12:0) [periplasm] → 1,2-Diacyl-sn-glycerol (didodecanoyl, n-C12:0) [cytosol]
   MetaNetX MNXR94675

2. 1,2 diacylglycerol transport via flipping (periplasm to cytoplasm, n-C14:0)
   1,2-Diacyl-sn-glycerol (ditetradecanoyl, n-C14:0) [periplasm] → 1,2-Diacyl-sn-glycerol (ditetradecanoyl, n-C14:0) [cytosol]
   MetaNetX MNXR94676

3. 1,2 diacylglycerol transport via flipping (periplasm to cytoplasm, n-C16:0)
   1,2-Diacyl-sn-glycerol (dihexadecanoyl, n-C16:0) [periplasm] → 1,2-Diacyl-sn-glycerol (dihexadecanoyl, n-C16:0) [cytosol]
   MetaNetX MNXR94678

4. 1,2 diacylglycerol transport via flipping (periplasm to cytoplasm, n-C16:1)
   1,2-Diacyl-sn-glycerol (dihexadec-9-enoyl, n-C16:1) [periplasm] → 1,2-Diacyl-sn-glycerol (dihexadec-9-enoyl, n-C16:1) [cytosol]
   MetaNetX MNXR94679

5. 1,2 diacylglycerol transport via flipping (periplasm to cytoplasm, n-C18:0)
   1,2-Diacyl-sn-glycerol (dioctadecanoyl, n-C18:0) [periplasm] → 1,2-Diacyl-sn-glycerol (dioctadecanoyl, n-C18:0) [cytosol]
   MetaNetX MNXR94680

6. 1,2 diacylglycerol transport via flipping (periplasm to cytoplasm, n-C18:1)
   1,2-Diacyl-sn-glycerol (dioctadec-11-enoyl, n-C18:1) [periplasm] → 1,2-Diacyl-sn-glycerol (dioctadec-11-enoyl, n-C18:1) [cytosol]
   MetaNetX MNXR94681

7. 2 5 diketo D gluconate transport via proton symport  reversible  periplasm
   2,5-diketo-D-gluconate [periplasm] + H+ [periplasm] → 2,5-diketo-D-gluconate [cytosol] + H+ [cytosol]

8. 2-Acyl-sn-glycero-3-phosphatidate (n-C12:0) transporter via facilitated diffusion (periplasm)
   2-dodecanoyl-sn-glycerol 3-phosphate [periplasm] → 2-dodecanoyl-sn-glycerol 3-phosphate [cytosol]
   MetaNetX MNXR94743

9. 2-Acyl-sn-glycero-3-phosphatidate (n-C14:1) transporter via facilitated diffusion (periplasm)
   2-tetradec-7-enoyl-sn-glycerol 3-phosphate [periplasm] → 2-tetradec-7-enoyl-sn-glycerol 3-phosphate [cytosol]
   MetaNetX MNXR94745

10. 2-Acyl-sn-glycero-3-phosphoethanolamine (n-C12:0) transporter via facilitated diffusion (periplasm)
   2-Acyl-sn-glycero-3-phosphoethanolamine (n-C12:0) [periplasm] → 2-Acyl-sn-glycero-3-phosphoethanolamine (n-C12:0) [cytosol]
   MetaNetX MNXR94750

11. 2-Acyl-sn-glycero-3-phosphoethanolamine (n-C14:0) transporter via facilitated diffusion (periplasm)
   2-Acyl-sn-glycero-3-phosphoethanolamine (n-C14:0) [periplasm] → 2-Acyl-sn-glycero-3-phosphoethanolamine (n-C14:0) [cytosol]
   MetaNetX MNXR94751

12. 2-Acyl-sn-glycero-3-phosphoethanolamine (n-C14:1) transporter via facilitated diffusion (periplasm)
   2-Acyl-sn-glycero-3-phosphoethanolamine (n-C14:1) [periplasm] → 2-Acyl-sn-glycero-3-phosphoethanolamine (n-C14:1) [cytosol]
   MetaNetX MNXR94752

13. 2-Acyl-sn-glycero-3-phosphoethanolamine (n-C16:0) transporter via facilitated diffusion (periplasm)
   2-Acyl-sn-glycero-3-phosphoethanolamine (n-C16:0) [periplasm] → 2-Acyl-sn-glycero-3-phosphoethanolamine (n-C16:0) [cytosol]
   MetaNetX MNXR94753

14. 2-Acyl-sn-glycero-3-phosphoethanolamine (n-C16:1) transporter via facilitated diffusion (periplasm)
   2-Acyl-sn-glycero-3-phosphoethanolamine (n-C16:1) [periplasm] → 2-Acyl-sn-glycero-3-phosphoethanolamine (n-C16:1) [cytosol]
   MetaNetX MNXR94754

15. 2-Acyl-sn-glycero-3-phosphoethanolamine (n-C18:0) transporter via facilitated diffusion (periplasm)
   2-Acyl-sn-glycero-3-phosphoethanolamine (n-C18:0) [periplasm] → 2-Acyl-sn-glycero-3-phosphoethanolamine (n-C18:0) [cytosol]
   MetaNetX MNXR94755

16. 2-Acyl-sn-glycero-3-phosphoethanolamine (n-C18:1) transporter via facilitated diffusion (periplasm)
   2-Acyl-sn-glycero-3-phosphoethanolamine (n-C18:1) [periplasm] → 2-Acyl-sn-glycero-3-phosphoethanolamine (n-C18:1) [cytosol]
   MetaNetX MNXR94756

17. 2-Acyl-sn-glycero-3-phosphoglycerol (n-C18:1) transporter via facilitated diffusion (periplasm)
   2-Acyl-sn-glycero-3-phosphoglycerol (n-C18:1) [periplasm] → 2-Acyl-sn-glycero-3-phosphoglycerol (n-C18:1) [cytosol]
   MetaNetX MNXR94770

18. N-Acetyl-D-glucosamine transport via PEP:Pyr PTS  (periplasm)
   N-Acetyl-D-glucosamine [periplasm] + Phosphoenolpyruvate [cytosol] → N-Acetyl-D-glucosamine 6-phosphate [cytosol] + Pyruvate [cytosol]
   Genes: k141_192_19
   MetaNetX MNXR95253

19. Adenine transport via proton symport (reversible) (periplasm)
   Adenine [periplasm] + H+ [periplasm] → Adenine [cytosol] + H+ [cytosol]
   Genes: k141_283_7
   Rhea 28719, 28720; MetaNetX MNXR95446

20. Adenosine transport in via proton symport (periplasm)
   Adenosine [periplasm] + H+ [periplasm] → Adenosine [cytosol] + H+ [cytosol]
   Genes: k141_139_3
   Rhea 29987, 29988; MetaNetX MNXR95461

21. D-alanyl-D-alanine (DalaDala) transport via ABC system (periplasm)
   D-Alanyl-D-alanine [periplasm] + ATP [cytosol] + H2O [cytosol] → ADP [cytosol] + D-Alanyl-D-alanine [cytosol] + H+ [cytosol] + Phosphate [cytosol]
   Genes: k141_46_11
   MetaNetX MNXR95677

22. L-alanine transport via ABC system (periplasm)
   L-Alanine [periplasm] + ATP [cytosol] + H2O [cytosol] → ADP [cytosol] + L-Alanine [cytosol] + H+ [cytosol] + Phosphate [cytosol]
   Genes: k141_44_11 or k141_61_11 or (k141_137_6 and k141_44_11)
   MetaNetX MNXR95703

23. L-alanine transport in via proton symport (periplasm)
   L-Alanine [periplasm] + H+ [periplasm] → L-Alanine [cytosol] + H+ [cytosol]
   Genes: k141_176_13
   Rhea 29443, 29444; MetaNetX MNXR95704

24. L-alanine transport in via sodium symport (periplasm)
   L-Alanine [periplasm] + Sodium [periplasm] → L-Alanine [cytosol] + Sodium [cytosol]
   Genes: k141_283_3
   Rhea 29283, 29284; MetaNetX MNXR95692

25. Ampicilin transport  periplasm
   Ampicillin [periplasm] → Ampicillin [cytosol]

26. L-arginine transport via ABC system (periplasm), EC 3.6.3.21
   L-Arginine [periplasm] + ATP [cytosol] + H2O [cytosol] → ADP [cytosol] + L-Arginine [cytosol] + H+ [cytosol] + Phosphate [cytosol]
   Genes: k141_114_22
   Rhea 29879, 29880; MetaNetX MNXR95952

27. L-aspartate transport via ABC system (periplasm), EC 3.6.3.21
   L-Aspartate [periplasm] + ATP [cytosol] + H2O [cytosol] → ADP [cytosol] + L-Aspartate [cytosol] + H+ [cytosol] + Phosphate [cytosol]
   Genes: k141_114_22 or k141_293_6 or k141_44_9
   Rhea 29039, 29040; MetaNetX MNXR96103

28. L-aspartate uptake via facillitated diffusion
   L-Aspartate [periplasm] ⇌ L-Aspartate [cytosol]
   Genes: k141_92_33

29. Succinate:aspartate antiporter (periplasm)
   L-Aspartate [periplasm] + Succinate [cytosol] ⇌ L-Aspartate [cytosol] + Succinate [periplasm]
   Genes: k141_248_8 or k141_57_10
   Rhea 29343, 29344; MetaNetX MNXR104611

30. Succinate transport via diffusion in (periplasm)
   Succinate [periplasm] ⇌ Succinate [cytosol]
   Genes: k141_92_33

31. Succinate:fumarate antiporter (periplasm)
   Fumarate [periplasm] + Succinate [cytosol] ⇌ Fumarate [cytosol] + Succinate [periplasm]
   Genes: k141_248_8 or k141_57_10
   Rhea 29323, 29324; MetaNetX MNXR104633

32. Fumarate transport via diffusion in (periplasm)
   Fumarate [periplasm] ⇌ Fumarate [cytosol]
   Genes: k141_92_33

33. Succintate transport via proton symport (3 H) (periplasm)
   3 H+ [periplasm] + Succinate [periplasm] → 3 H+ [cytosol] + Succinate [cytosol]
   Genes: k141_57_10
   MetaNetX MNXR104621

34. Succinate:malate antiporter (periplasm)
   L-Malate [periplasm] + Succinate [cytosol] ⇌ L-Malate [cytosol] + Succinate [periplasm]
   Genes: k141_248_8 or k141_57_10
   Rhea 29327, 29328; MetaNetX MNXR97456

35. Succinate:D-tartrate antiporter (periplasm)
   Succinate [cytosol] + D-tartrate [periplasm] ⇌ Succinate [periplasm] + D-tartrate [cytosol]
   Genes: k141_57_10
   Rhea 34763, 34764; MetaNetX MNXR104642

36. D Tartrate facilitated transport periplasm
   D-tartrate [periplasm] ⇌ D-tartrate [cytosol]
   Genes: k141_137_30
   Rhea 35199, 35200; MetaNetX MNXR104722

37. L-asparate transport via proton symport (3 H) (periplasm)
   L-Aspartate [periplasm] + 3 H+ [periplasm] → L-Aspartate [cytosol] + 3 H+ [cytosol]
   Genes: k141_57_10
   MetaNetX MNXR96105

38. L-aspartate transport in via proton symport (periplasm)
   L-Aspartate [periplasm] + H+ [periplasm] → L-Aspartate [cytosol] + H+ [cytosol]
   Genes: k141_61_38
   MetaNetX MNXR96106

39. Calcium transport via ABC system (periplasm), EC 3.6.3.8
   ATP [cytosol] + Calcium [periplasm] + H2O [cytosol] → ADP [cytosol] + Calcium [cytosol] + H+ [cytosol] + Phosphate [cytosol]
   Genes: k141_248_31 or k141_263_1
   Rhea 18105, 18106; MetaNetX MNXR96434

40. L-Cysteinylglycine (Cys-Gly) transport via ABC system (periplasm)
   ATP [cytosol] + Cys Gly [periplasm] + H2O [cytosol] → ADP [cytosol] + Cys Gly [cytosol] + H+ [cytosol] + Phosphate [cytosol]
   Genes: k141_46_11
   MetaNetX MNXR96656

41. Choline transport via ABC system (periplasm)
   ATP [cytosol] + Choline [periplasm] + H2O [cytosol] → ADP [cytosol] + Choline [cytosol] + H+ [cytosol] + Phosphate [cytosol]
   Genes: k141_189_7 or (k141_189_6 and k141_189_7)
   Rhea 38715, 38716; MetaNetX MNXR96691

42. Chloramphenicol transport via diffusion  periplasm to cytosol
   Chloramphenicol [periplasm] → Chloramphenicol [cytosol]

43. CO2 transporter via diffusion (periplasm)
   CO2 [periplasm] ⇌ CO2 [cytosol]
   Genes: none (spontaneous)
   MetaNetX MNXR96810

44. Crotonobetaine transport via ABC system (periplasm)
   ATP [cytosol] + Crotonobetaine [periplasm] + H2O [cytosol] → ADP [cytosol] + Crotonobetaine [cytosol] + H+ [cytosol] + Phosphate [cytosol]
   Genes: k141_189_6 and k141_189_7
   MetaNetX MNXR96938

45. Cronobetaine outward transport (H+ antiport)
   Crotonobetaine [periplasm] + H+ [periplasm] ⇌ Crotonobetaine [cytosol] + H+ [cytosol]
   MetaNetX MNXR96939

46. Copper transport via ABC system (periplasm), EC 3.6.3.4
   ATP [cytosol] + Copper [periplasm] + H2O [cytosol] → ADP [cytosol] + Copper [cytosol] + H+ [cytosol] + Phosphate [cytosol]
   Genes: k141_196_86 or k141_22_3
   Rhea 10376, 10377; MetaNetX MNXR96952

47. Cytidine transport in via proton symport (periplasm)
   Cytidine [periplasm] + H+ [periplasm] → Cytidine [cytosol] + H+ [cytosol]
   Genes: k141_139_3
   Rhea 29983, 29984; MetaNetX MNXR97044

48. Co transport via diffusion (periplasm to cytosol)
   Carbon monoxide [periplasm] ⇌ Carbon monoxide [cytosol]
   Genes: none (spontaneous)
   MetaNetX MNXR96863

49. Deoxyadenosine transport in via proton symport (periplasm)
   Deoxyadenosine [periplasm] + H+ [periplasm] → Deoxyadenosine [cytosol] + H+ [cytosol]
   Genes: k141_139_3
   Rhea 29979, 29980; MetaNetX MNXR97080

50. D-alanine transport via ABC peptide transporter
   D-Alanine [periplasm] + ATP [cytosol] + H2O [cytosol] → ADP [cytosol] + D-Alanine [cytosol] + H+ [cytosol] + Phosphate [cytosol]

51. D-alanine transport in via proton symport (periplasm)
   D-Alanine [periplasm] + H+ [periplasm] → D-Alanine [cytosol] + H+ [cytosol]
   Rhea 28903, 28904; MetaNetX MNXR97135

52. Deoxycytidine transport in via proton symport (periplasm)
   Deoxycytidine [periplasm] + H+ [periplasm] → Deoxycytidine [cytosol] + H+ [cytosol]
   Genes: k141_139_3
   Rhea 29975, 29976; MetaNetX MNXR97209

53. Deoxyguanosine transport in via proton symport (periplasm)
   Deoxyguanosine [periplasm] + H+ [periplasm] → Deoxyguanosine [cytosol] + H+ [cytosol]
   Genes: k141_139_3
   MetaNetX MNXR97325

54. Deoxyinosine transport in via proton symport (periplasm)
   Deoxyinosine [periplasm] + H+ [periplasm] → Deoxyinosine [cytosol] + H+ [cytosol]
   Genes: k141_139_3
   Rhea 29971, 29972; MetaNetX MNXR97465

55. Deoxy D ribose transport via proton symport periplasm
   Deoxyribose [periplasm] + H+ [periplasm] → Deoxyribose [cytosol] + H+ [cytosol]
   Genes: k141_137_106
   MetaNetX MNXR97784

56. Deoxyuridine transport in via proton symport (periplasm)
   Deoxyuridine [periplasm] + H+ [periplasm] → Deoxyuridine [cytosol] + H+ [cytosol]
   Genes: k141_139_3
   Rhea 29967, 29968; MetaNetX MNXR97820

57. 1-deoxy-d-xyluose transport
   1-deoxy-D-xylulose [periplasm] + H+ [periplasm] → 1-deoxy-D-xylulose [cytosol] + H+ [cytosol]
   MetaNetX MNXR97834

58. D-lactate transport via proton symport (periplasm)
   H+ [periplasm] + D-Lactate [periplasm] → H+ [cytosol] + D-Lactate [cytosol]
   Genes: k141_117_10
   MetaNetX MNXR97838

59. Fatty-acid--CoA ligase (pentanoate / valerate transport via vectoral Co-A coupling)
   ATP [cytosol] + CoA [cytosol] + H+ [periplasm] + Pentanoate [periplasm] → AMP [cytosol] + H+ [cytosol] + Diphosphate [cytosol] + Pentanoyl-CoA [cytosol]
   Genes: k141_143_27 or k141_203_3
   MetaNetX MNXR99203

60. Formaldehyde transport via diffusion (periplasm)
   Formaldehyde [periplasm] ⇌ Formaldehyde [cytosol]
   Genes: none (spontaneous)
   MetaNetX MNXR99238

61. Iron (III) transport via ABC system (GTP) (periplasm)
   Iron (Fe3+) [periplasm] + GTP [cytosol] + H2O [cytosol] → Iron (Fe3+) [cytosol] + GDP [cytosol] + H+ [cytosol] + Phosphate [cytosol]
   Genes: k141_142_9
   MetaNetX MNXR99513

62. Enterochelin transport2 via ABC system periplasm
   ATP [cytosol] + Enterochelin [cytosol] + H2O [cytosol] → ADP [cytosol] + Enterochelin [periplasm] + H+ [cytosol] + Phosphate [cytosol]
   Genes: k141_48_3
   MetaNetX MNXR99542

63. Fructose transport via PEP:Pyr PTS (f6p generating) (periplasm)
   D-Fructose [periplasm] + Phosphoenolpyruvate [cytosol] → D-Fructose 6-phosphate [cytosol] + Pyruvate [cytosol]
   Genes: k141_192_19
   MetaNetX MNXR99662

64. D-fructose transport via PEP:Pyr PTS (periplasm)
   D-Fructose [periplasm] + Phosphoenolpyruvate [cytosol] → D-Fructose 1-phosphate [cytosol] + Pyruvate [cytosol]
   Genes: k141_192_19
   MetaNetX MNXR99661

65. L-fucose transport via proton symport (periplasm)
   L-Fucose [periplasm] + H+ [periplasm] → L-Fucose [cytosol] + H+ [cytosol]
   Genes: k141_190_2
   MetaNetX MNXR99703

66. Fumarate transport via proton symport (3 H) (periplasm)
   Fumarate [periplasm] + 3 H+ [periplasm] → Fumarate [cytosol] + 3 H+ [cytosol]
   Genes: k141_248_8 or k141_57_10
   MetaNetX MNXR99712

67. D-galactarte transport via proton symport, reversible (periplasm)
   D-Galactarate [periplasm] + H+ [periplasm] → D-Galactarate [cytosol] + H+ [cytosol]
   Genes: k141_225_18 or k141_246_5 or k141_275_7
   MetaNetX MNXR99962

68. D-galacturonate transport via proton symport, reversible (periplasm)
   D-Galacturonate [periplasm] + H+ [periplasm] → D-Galacturonate [cytosol] + H+ [cytosol]
   Genes: k141_225_18 or k141_70_6
   MetaNetX MNXR100020

69. D-galactose transport via ABC system (periplasm), EC 3.6.3.17
   ATP [cytosol] + D-Galactose [periplasm] + H2O [cytosol] → ADP [cytosol] + D-Galactose [cytosol] + H+ [cytosol] + Phosphate [cytosol]
   Genes: k141_137_6 or k141_39_3
   MetaNetX MNXR100023

70. D-galactose transport in via proton symport (periplasm)
   D-Galactose [periplasm] + H+ [periplasm] → D-Galactose [cytosol] + H+ [cytosol]
   Genes: k141_101_4
   Rhea 29019, 29020; MetaNetX MNXR100026

71. D-glucuronate transport via proton symport, reversible (periplasm)
   D-Glucuronate [periplasm] + H+ [periplasm] → D-Glucuronate [cytosol] + H+ [cytosol]
   Genes: k141_225_18 or k141_70_6
   Rhea 28955, 28956; MetaNetX MNXR100234

72. D-glucose transport via PEP:Pyr PTS (periplasm)
   D-Glucose [periplasm] + Phosphoenolpyruvate [cytosol] → D-Glucose 6-phosphate [cytosol] + Pyruvate [cytosol]
   Genes: k141_192_19
   MetaNetX MNXR100237

73. D-glucose transport in via proton symport (periplasm)
   D-Glucose [periplasm] + H+ [periplasm] → D-Glucose [cytosol] + H+ [cytosol]
   Genes: k141_101_4 or k141_268_2
   MetaNetX MNXR100238

74. L-glutamine transport via ABC system (periplasm), EC 3.6.3.21
   ATP [cytosol] + L-Glutamine [periplasm] + H2O [cytosol] → ADP [cytosol] + L-Glutamine [cytosol] + H+ [cytosol] + Phosphate [cytosol]
   Genes: k141_253_72
   Rhea 29895, 29896; MetaNetX MNXR100258

75. 4-aminobutyrate/glutamate antiport (periplasm)
   4-Aminobutanoate [cytosol] + L-Glutamate [periplasm] ⇌ 4-Aminobutanoate [periplasm] + L-Glutamate [cytosol]
   Genes: k141_127_5
   Rhea 28919, 28920; MetaNetX MNXR100276

76. L-glutamate transport via ABC system (periplasm), EC 3.6.3.21
   ATP [cytosol] + L-Glutamate [periplasm] + H2O [cytosol] → ADP [cytosol] + L-Glutamate [cytosol] + H+ [cytosol] + Phosphate [cytosol]
   Genes: k141_114_22 or k141_293_6 or k141_44_9
   Rhea 29035, 29036; MetaNetX MNXR100299

77. L-glutamate transport via proton symport, reversible (periplasm)
   L-Glutamate [periplasm] + H+ [periplasm] → L-Glutamate [cytosol] + H+ [cytosol]
   Genes: k141_61_38
   MetaNetX MNXR100300

78. Glycolate transport via proton symport, reversible (periplasm)
   Glycolate [periplasm] + H+ [periplasm] → Glycolate [cytosol] + H+ [cytosol]
   Genes: k141_117_10
   Rhea 29411, 29412; MetaNetX MNXR100334

79. Glycerol transport via channel (periplasm)
   Glycerol [cytosol] ⇌ Glycerol [periplasm]
   Genes: k141_275_30 (can also be spontaneous)
   Rhea 29675, 29676; MetaNetX MNXR100343

80. Glutathione export via ABC system (cytoplasm to periplasm)
   ATP [cytosol] + Reduced glutathione [cytosol] + H2O [cytosol] → ADP [cytosol] + Reduced glutathione [periplasm] + H+ [cytosol] + Phosphate [cytosol]
   Genes: k141_48_3 or k141_56_40 or k141_56_41
   Rhea 29787, 29788; MetaNetX MNXR100447

81. Guanine transport in via proton symport (periplasm)
   Guanine [periplasm] + H+ [periplasm] → Guanine [cytosol] + H+ [cytosol]
   Genes: k141_283_7
   MetaNetX MNXR100466

82. Guanine transport via diffusion (periplasm)
   Guanine [periplasm] ⇌ Guanine [cytosol]
   Genes: k141_283_7
   MetaNetX MNXR100465

83. H2O transport via diffusion (periplasm)
   H2O [periplasm] ⇌ H2O [cytosol]
   Genes: k141_275_30 (can also be spontaneous)
   Rhea 29667, 29668; MetaNetX MNXR98641

84. Hydrogen transport diffusion (periplasm)
   Hydrogen [periplasm] ⇌ Hydrogen [cytosol]
   Genes: (k141_280_10 and k141_280_12) (can also be spontaneous)
   MetaNetX MNXR100495

85. Mercury  Hg2  transport via diffusion  periplasm to cytoplasm
   Mercury charged 2 [periplasm] → Mercury charged 2 [cytosol]

86. L-isoleucine transport via ABC system (periplasm)
   ATP [cytosol] + H2O [cytosol] + L-Isoleucine [periplasm] → ADP [cytosol] + H+ [cytosol] + L-Isoleucine [cytosol] + Phosphate [cytosol]
   Genes: k141_114_22 or k141_44_11 or (k141_137_6 and k141_44_11) or (k141_44_11 and k141_61_11)
   Rhea 29819, 29820; MetaNetX MNXR100821

87. Indole transport via proton symport, irreversible (periplasm)
   H+ [periplasm] + Indole [periplasm] → H+ [cytosol] + Indole [cytosol]
   Genes: k141_113_2 or (k141_113_2 and k141_282_9) or (k141_113_2 and k141_46_2)
   Rhea 29227, 29228; MetaNetX MNXR100835

88. L-alanyl-L-glutamate transport in via proton symport (periplasm)
   L-alanine-L-glutamate [periplasm] + H+ [periplasm] → L-alanine-L-glutamate [cytosol] + H+ [cytosol]
   Genes: k141_176_13
   Rhea 35131, 35132; MetaNetX MNXR101006

89. Lactose transport via proton aniport (periplasm)
   H+ [periplasm] + Lactose [cytosol] → H+ [cytosol] + Lactose [periplasm]
   Genes: k141_92_102
   Rhea 28863, 28864; MetaNetX MNXR101026

90. L-leucine transport via ABC system (periplasm)
   ATP [cytosol] + H2O [cytosol] + L-Leucine [periplasm] → ADP [cytosol] + H+ [cytosol] + L-Leucine [cytosol] + Phosphate [cytosol]
   Genes: k141_114_22 or k141_44_11 or k141_61_11 or (k141_137_6 and k141_44_11) or (k141_44_11 and k141_61_11)
   Rhea 29807, 29808; MetaNetX MNXR101054

91. L-Lyxose transport via proton symport (periplasm)
   H+ [periplasm] + L-Lyxose [periplasm] → H+ [cytosol] + L-Lyxose [cytosol]
   Genes: k141_143_16
   MetaNetX MNXR101271

92. L-lactate reversible transport via proton symport (periplasm)
   H+ [periplasm] + L-Lactate [periplasm] → H+ [cytosol] + L-Lactate [cytosol]
   Genes: k141_117_10
   Rhea 29415, 29416; MetaNetX MNXR101277

93. Maltohexaose transport via ABC system (periplasm)
   ATP [cytosol] + H2O [cytosol] + Maltohexaose [periplasm] → ADP [cytosol] + H+ [cytosol] + Maltohexaose [cytosol] + Phosphate [cytosol]
   Genes: k141_246_19 or k141_44_35
   MetaNetX MNXR101353

94. Malate transport via proton symport (3 H) (periplasm)
   3 H+ [periplasm] + L-Malate [periplasm] → 3 H+ [cytosol] + L-Malate [cytosol]
   Genes: k141_57_10
   MetaNetX MNXR101371

95. Methanol reversible transport via diffusion (periplasm)
   Methanol [periplasm] ⇌ Methanol [cytosol]
   Genes: none (spontaneous)
   Rhea 34871, 34872; MetaNetX MNXR101464

96. 1-O-methyl-Beta-D-glucuronate transport via proton symport (periplasm)
   H+ [periplasm] + 1-O-methyl-Beta-D-glucuronate [periplasm] → H+ [cytosol] + 1-O-methyl-Beta-D-glucuronate [cytosol]
   Genes: k141_34_25

97. L-methionine transport via ABC system (periplasm)
   ATP [cytosol] + H2O [cytosol] + L-Methionine [periplasm] → ADP [cytosol] + H+ [cytosol] + L-Methionine [cytosol] + Phosphate [cytosol]
   Genes: k141_114_22 or k141_206_34 or (k141_137_115 and k141_206_34) or (k141_137_115 and k141_45_7)
   Rhea 29779, 29780; MetaNetX MNXR101489

98. Magnesium transport in via proton symport (periplasm)
   H+ [periplasm] + Magnesium [periplasm] → H+ [cytosol] + Magnesium [cytosol]
   Genes: k141_275_45
   MetaNetX MNXR101553

99. Passive diffusion
   M-Xylene [periplasm] ⇌ M-Xylene [cytosol]
   MetaNetX MNXR101794

100. Nitrogen exchange, diffusion (periplasm)
   Nitrogen [periplasm] ⇌ Nitrogen [cytosol]
   MetaNetX MNXR101799

101. Ammonia transport out via proton antiport
   H+ [periplasm] + Ammonium [cytosol] → H+ [cytosol] + Ammonium [periplasm]
   Genes: k141_206_43

102. Phosphatidate transport via ABC system (n-C12:0, periplasm)
   ATP [cytosol] + H2O [cytosol] + 1,2-didodecanoyl-sn-glycerol 3-phosphate [cytosol] → ADP [cytosol] + H+ [cytosol] + 1,2-didodecanoyl-sn-glycerol 3-phosphate [periplasm] + Phosphate [cytosol]
   Genes: k141_48_3
   MetaNetX MNXR102304

103. Phosphatidate transport via ABC system (n-C14:0, periplasm)
   ATP [cytosol] + H2O [cytosol] + 1,2-ditetradecanoyl-sn-glycerol 3-phosphate [cytosol] → ADP [cytosol] + H+ [cytosol] + 1,2-ditetradecanoyl-sn-glycerol 3-phosphate [periplasm] + Phosphate [cytosol]
   Genes: k141_48_3
   MetaNetX MNXR102305

104. Phosphatidate transport via ABC system (n-C14:1, periplasm)
   ATP [cytosol] + H2O [cytosol] + 1,2-ditetradec-7-enoyl-sn-glycerol 3-phosphate [cytosol] → ADP [cytosol] + H+ [cytosol] + 1,2-ditetradec-7-enoyl-sn-glycerol 3-phosphate [periplasm] + Phosphate [cytosol]
   Genes: k141_48_3
   MetaNetX MNXR102306

105. Phosphatidate transport via ABC system (n-C16:0, periplasm)
   ATP [cytosol] + H2O [cytosol] + 1,2-dihexadecanoyl-sn-glycerol 3-phosphate [cytosol] → ADP [cytosol] + H+ [cytosol] + 1,2-dihexadecanoyl-sn-glycerol 3-phosphate [periplasm] + Phosphate [cytosol]
   Genes: k141_48_3
   MetaNetX MNXR102307

Subsystem: Transport, Inner Membrane